L-rhamnose degradation I in an organism or community that the file does not name
Subsystem of sf301 (PaulineGHG/aucomana), a genome-scale metabolic model of an organism or community that the file does not name. It holds 5 reactions and 4 genes.

reaction | equation | compartment | EC | gene rule | PMID
RXN0-5306 | α-L-rhamnopyranose -> β-L-rhamnopyranose | cytosol | - | SF3978 | -
RHAMNISOM-RXN: L-rhamnose isomerase | β-L-rhamnopyranose <-> keto-L-rhamnulose | cytosol | - | SF3980 | -
RXN-15356 | keto-L-rhamnulose -> L-rhamnulofuranose | cytosol | - | - | -
RHAMNULOKIN-RXN: rhamnulokinase | L-rhamnulofuranose + ATP -> H+ + L-rhamnulose 1-phosphate + ADP | cytosol | - | SF3981 | -
RHAMNULPALDOL-RXN: rhamnulose-phosphate aldolase | L-rhamnulose 1-phosphate <-> (S)-lactaldehyde + glycerone phosphate | cytosol | - | SF3979 | -

Genes: SF3980, SF3981, SF3979, SF3978